Transport reactions in Homo sapiens (part 20 of 20)
Subsystem of blankName (saracardoso/Metabolic_Models), a genome-scale metabolic model of Homo sapiens. It holds 4034 reactions and 586 genes.

reaction | equation | compartment | EC | gene rule | PMID
Transport of Sphingomyelin (D18:1/14:0) | Sm (D18:1/14:0), Sphingomyelin [cytosol] => Sm (D18:1/14:0), Sphingomyelin [extracellular] | several | - | - | - Closed in the default model.
Transport of Sphingomyelin (D18:1/14:0), Vescicular Transport | Sm (D18:1/14:0), Sphingomyelin [extracellular] => Sm (D18:1/14:0), Sphingomyelin [cytosol] | several | 3.6.3.1 | - | 11581500, 10856719
Transport of Sphingomyelin (D18:1/14:0), Active Transport | ATP [cytosol] + H2O [cytosol] + Sm (D18:1/14:0), Sphingomyelin [cytosol] => ADP [cytosol] + H+ [cytosol] + Pi [cytosol] + Sm (D18:1/14:0), Sphingomyelin [extracellular] | several | 3.6.3.44 | ABCB1 or ABCC1 | -
Transport of Sphingomyelin (D18:1/15:0) | Sm (D18:1/15:0), Sphingomyelin [cytosol] => Sm (D18:1/15:0), Sphingomyelin [extracellular] | several | - | - | - Closed in the default model.
Transport of Sphingomyelin (D18:1/15:0), Vescicular Transport | Sm (D18:1/15:0), Sphingomyelin [extracellular] => Sm (D18:1/15:0), Sphingomyelin [cytosol] | several | 3.6.3.1 | - | 11581500, 10856719
Transport of Sphingomyelin (D18:1/15:0), Active Transport | ATP [cytosol] + H2O [cytosol] + Sm (D18:1/15:0), Sphingomyelin [cytosol] => ADP [cytosol] + H+ [cytosol] + Pi [cytosol] + Sm (D18:1/15:0), Sphingomyelin [extracellular] | several | 3.6.3.44 | ABCB1 or ABCC1 | -
Transport of Sphingomyelin (D18:1/16:0) | Sm (D18:1/16:0), Sphingomyelin [cytosol] => Sm (D18:1/16:0), Sphingomyelin [extracellular] | several | - | - | - Closed in the default model.
Transport of Sphingomyelin (D18:1/16:0), Vescicular Transport | Sm (D18:1/16:0), Sphingomyelin [extracellular] => Sm (D18:1/16:0), Sphingomyelin [cytosol] | several | 3.6.3.1 | - | 11581500, 10856719
Transport of Sphingomyelin (D18:1/16:0), Active Transport | ATP [cytosol] + H2O [cytosol] + Sm (D18:1/16:0), Sphingomyelin [cytosol] => ADP [cytosol] + H+ [cytosol] + Pi [cytosol] + Sm (D18:1/16:0), Sphingomyelin [extracellular] | several | 3.6.3.44 | ABCB1 or ABCC1 | -
Transport of Sphingomyelin (D18:1/16:1) | Sm (D18:1/16:1), Sphingomyelin [cytosol] => Sm (D18:1/16:1), Sphingomyelin [extracellular] | several | - | - | - Closed in the default model.
Transport of Sphingomyelin (D18:1/16:1), Vescicular Transport | Sm (D18:1/16:1), Sphingomyelin [extracellular] => Sm (D18:1/16:1), Sphingomyelin [cytosol] | several | 3.6.3.1 | - | 11581500, 10856719
Transport of Sphingomyelin (D18:1/16:1), Active Transport | ATP [cytosol] + H2O [cytosol] + Sm (D18:1/16:1), Sphingomyelin [cytosol] => ADP [cytosol] + H+ [cytosol] + Pi [cytosol] + Sm (D18:1/16:1), Sphingomyelin [extracellular] | several | 3.6.3.44 | ABCB1 or ABCC1 | -
Transport of Sphingomyelin (D18:1/17:0) | Sm (D18:1/17:0), Sphingomyelin [cytosol] => Sm (D18:1/17:0), Sphingomyelin [extracellular] | several | 2.3.1.13 | - | - Closed in the default model.
Transport of Sphingomyelin (D18:1/17:0), Vescicular | Sm (D18:1/17:0), Sphingomyelin [extracellular] => Sm (D18:1/17:0), Sphingomyelin [cytosol] | several | 3.6.3.1 | - | 11581500, 10856719
Transport of Sphingomyelin (D18:1/17:0), Active | ATP [cytosol] + H2O [cytosol] + Sm (D18:1/17:0), Sphingomyelin [cytosol] => ADP [cytosol] + H+ [cytosol] + Pi [cytosol] + Sm (D18:1/17:0), Sphingomyelin [extracellular] | several | 3.6.3.44 | ABCB1 or ABCC1 | -
Transport of Sphingomyelin (D18:1/18:0) | Sm (D18:1/18:0), Sphingomyelin [cytosol] => Sm (D18:1/18:0), Sphingomyelin [extracellular] | several | - | - | - Closed in the default model.
Transport of Sphingomyelin (D18:1/18:0), Vescicular | Sm (D18:1/18:0), Sphingomyelin [extracellular] => Sm (D18:1/18:0), Sphingomyelin [cytosol] | several | - | - | 11581500, 10856719
Transport of Sphingomyelin (D18:1/18:0), Active | ATP [cytosol] + H2O [cytosol] + Sm (D18:1/18:0), Sphingomyelin [cytosol] => ADP [cytosol] + H+ [cytosol] + Pi [cytosol] + Sm (D18:1/18:0), Sphingomyelin [extracellular] | several | 3.6.3.44 | ABCB1 or ABCC1 | -
Transport of Sphingomyelin (D18:1/18:1) | Sm (D18:1/18:1), Sphingomyelin [cytosol] => Sm (D18:1/18:1), Sphingomyelin [extracellular] | several | - | - | - Closed in the default model.
Transport of Sphingomyelin (D18:1/18:1), Vescicular | Sm (D18:1/18:1), Sphingomyelin [extracellular] => Sm (D18:1/18:1), Sphingomyelin [cytosol] | several | - | - | 11581500, 10856719
Transport of Sphingomyelin (D18:1/18:1), Active | ATP [cytosol] + H2O [cytosol] + Sm (D18:1/18:1), Sphingomyelin [cytosol] => ADP [cytosol] + H+ [cytosol] + Pi [cytosol] + Sm (D18:1/18:1), Sphingomyelin [extracellular] | several | 3.6.3.44 | ABCB1 or ABCC1 | -
Transport of Sphingomyelin (D18:1/20:0) | Sm (D18:1/20:0), Sphingomyelin [cytosol] => Sm (D18:1/20:0), Sphingomyelin [extracellular] | several | - | - | - Closed in the default model.
Transport of Sphingomyelin (D18:1/20:0), Vescicular | Sm (D18:1/20:0), Sphingomyelin [extracellular] => Sm (D18:1/20:0), Sphingomyelin [cytosol] | several | - | - | 11581500, 10856719
Transport of Sphingomyelin (D18:1/20:0), Active | ATP [cytosol] + H2O [cytosol] + Sm (D18:1/20:0), Sphingomyelin [cytosol] => ADP [cytosol] + H+ [cytosol] + Pi [cytosol] + Sm (D18:1/20:0), Sphingomyelin [extracellular] | several | 3.6.3.44 | ABCB1 or ABCC1 | -
Transport of Sphingomyelin (D18:1/20:1) | Sm (D18:1/20:1), Sphingomyelin [cytosol] => Sm (D18:1/20:1), Sphingomyelin [extracellular] | several | - | - | - Closed in the default model.
Transport of Sphingomyelin (D18:1/20:1), Vescicular | Sm (D18:1/20:1), Sphingomyelin [extracellular] => Sm (D18:1/20:1), Sphingomyelin [cytosol] | several | - | - | 11581500, 10856719
Transport of Sphingomyelin (D18:1/20:1), Active | ATP [cytosol] + H2O [cytosol] + Sm (D18:1/20:1), Sphingomyelin [cytosol] => ADP [cytosol] + H+ [cytosol] + Pi [cytosol] + Sm (D18:1/20:1), Sphingomyelin [extracellular] | several | 3.6.3.44 | ABCB1 or ABCC1 | -
Transport of Sphingomyelin (D18:1/21:0) | Sm (D18:1/21:0), Sphingomyelin [cytosol] => Sm (D18:1/21:0), Sphingomyelin [extracellular] | several | - | - | - Closed in the default model.
Transport of Sphingomyelin (D18:1/21:0), Vescicular | Sm (D18:1/21:0), Sphingomyelin [extracellular] => Sm (D18:1/21:0), Sphingomyelin [cytosol] | several | - | - | 11581500, 10856719
Transport of Sphingomyelin (D18:1/21:0), Active | ATP [cytosol] + H2O [cytosol] + Sm (D18:1/21:0), Sphingomyelin [cytosol] => ADP [cytosol] + H+ [cytosol] + Pi [cytosol] + Sm (D18:1/21:0), Sphingomyelin [extracellular] | several | 3.6.3.44 | ABCB1 or ABCC1 | -
Transport of Sphingomyelin (D18:1/22:0) | Sm (D18:1/22:0), Sphingomyelin [cytosol] => Sm (D18:1/22:0), Sphingomyelin [extracellular] | several | - | - | - Closed in the default model.
Transport of Sphingomyelin (D18:1/22:0), Vescicular Transport | Sm (D18:1/22:0), Sphingomyelin [extracellular] => Sm (D18:1/22:0), Sphingomyelin [cytosol] | several | - | - | 11581500, 10856719
Transport of Sphingomyelin (D18:1/22:0), Active Transport | ATP [cytosol] + H2O [cytosol] + Sm (D18:1/22:0), Sphingomyelin [cytosol] => ADP [cytosol] + H+ [cytosol] + Pi [cytosol] + Sm (D18:1/22:0), Sphingomyelin [extracellular] | several | 3.6.3.44 | ABCB1 or ABCC1 | -
Transport of Sphingomyelin (D18:1/22:1) | Sm (D18:1/22:1), Sphingomyelin [cytosol] => Sm (D18:1/22:1), Sphingomyelin [extracellular] | several | 2.3.1.13 | - | - Closed in the default model.
Transport of Sphingomyelin (D18:1/22:1), Vescicular | Sm (D18:1/22:1), Sphingomyelin [extracellular] => Sm (D18:1/22:1), Sphingomyelin [cytosol] | several | - | - | 11581500, 10856719
Transport of Sphingomyelin (D18:1/22:1), Active | ATP [cytosol] + H2O [cytosol] + Sm (D18:1/22:1), Sphingomyelin [cytosol] => ADP [cytosol] + H+ [cytosol] + Pi [cytosol] + Sm (D18:1/22:1), Sphingomyelin [extracellular] | several | 3.6.3.44 | ABCB1 or ABCC1 | -
Transport of Sphingomyelin (D18:1/23:0) | Sm (D18:1/23:0), Sphingomyelin [cytosol] => Sm (D18:1/23:0), Sphingomyelin [extracellular] | several | - | - | - Closed in the default model.
Transport of Sphingomyelin (D18:1/23:0), Vescicular | Sm (D18:1/23:0), Sphingomyelin [extracellular] => Sm (D18:1/23:0), Sphingomyelin [cytosol] | several | - | - | 11581500, 10856719
Transport of Sphingomyelin (D18:1/23:0), Active | ATP [cytosol] + H2O [cytosol] + Sm (D18:1/23:0), Sphingomyelin [cytosol] => ADP [cytosol] + H+ [cytosol] + Pi [cytosol] + Sm (D18:1/23:0), Sphingomyelin [extracellular] | several | 3.6.3.44 | ABCB1 or ABCC1 | -
Transport of Sphingomyelin (D18:0/24:0) | Sm (D18:0/24:0), Sphingomyelin [cytosol] => Sm (D18:0/24:0), Sphingomyelin [extracellular] | several | - | - | - Closed in the default model.
Transport of Sphingomyelin (D18:0/24:0), Vescicular Transport | Sm (D18:0/24:0), Sphingomyelin [extracellular] => Sm (D18:0/24:0), Sphingomyelin [cytosol] | several | - | - | 11581500, 10856719
Transport of Sphingomyelin (D18:0/24:0), Active Transport | ATP [cytosol] + H2O [cytosol] + Sm (D18:0/24:0), Sphingomyelin [cytosol] => ADP [cytosol] + H+ [cytosol] + Pi [cytosol] + Sm (D18:0/24:0), Sphingomyelin [extracellular] | several | 3.6.3.44 | ABCB1 or ABCC1 | -
Transport of Sphingomyelin (D18:0/25:0) | Sm (D18:0/25:0), Sphingomyelin [cytosol] => Sm (D18:0/25:0), Sphingomyelin [extracellular] | several | - | - | - Closed in the default model.
Transport of Sphingomyelin (D18:0/25:0), Vescicular Transport | Sm (D18:0/25:0), Sphingomyelin [extracellular] => Sm (D18:0/25:0), Sphingomyelin [cytosol] | several | - | - | 11581500, 10856719
Transport of Sphingomyelin (D18:0/25:0), Active Transport | ATP [cytosol] + H2O [cytosol] + Sm (D18:0/25:0), Sphingomyelin [cytosol] => ADP [cytosol] + H+ [cytosol] + Pi [cytosol] + Sm (D18:0/25:0), Sphingomyelin [extracellular] | several | 3.6.3.44 | ABCB1 or ABCC1 | -
Transport of 2-Hydroxy-Isocaproate, Extracellular, Uptake | 2-Hydroxy-Isocaproate [extracellular] => 2-Hydroxy-Isocaproate [cytosol] | several | 3.6.3.44 | - | - Closed in the default model.
Transport of 2-Hydroxy-Isocaproate, Extracellular, Secretion | 2-Hydroxy-Isocaproate [cytosol] => 2-Hydroxy-Isocaproate [extracellular] | several | - | - | - Closed in the default model.
Facilitated Diffusion via Aquaporin into Extracellular Space | methylamine [cytosol] <=> methylamine [extracellular] | several | 3.6.3.44 | AQP8 | 15948717
Transport via Proton Antiport (Ammonium Transporter Rh Type C Or Type B) into Extracellular Space | H+ [cytosol] + methylamine [extracellular] => H+ [extracellular] + methylamine [cytosol] | several | - | RHBG or RHCG | - Closed in the default model.
Uptake via Octn2 Transporter into Extracellular Space | Na+ [extracellular] + hexadecenoylcarnitine(9) [extracellular] => hexadecenoylcarnitine(9) [cytosol] + Na+ [cytosol] | several | - | SLC1A5 or SLC22A5 | 9685390, 11306651 Closed in the default model.
Passive Diffusion into Extracellular Space | hexadecenoylcarnitine(9) [cytosol] <=> hexadecenoylcarnitine(9) [extracellular] | several | - | - | 26037250
Transport As Vitamin D | calcitriol [extracellular] => calcitriol [cytosol] | several | - | NPC1L1 or SCARB1 or CD36 | -
Assumed Passive Diffusion into Extracellular Space | calcitriol [cytosol] => calcitriol [extracellular] | several | - | - | - Closed in the default model.
Transport of Apo B, Extracellular | apoB100 [cytosol] => apoB100 [extracellular] | several | - | - | - Closed in the default model.
Transport of Apo B, Extracellular | apoB100 [extracellular] => apoB100 [cytosol] | several | - | - | - Closed in the default model.
Transport of Apo C1, Extracellular | apoC1 [cytosol] => apoC1 [extracellular] | several | - | - | -
Transport of Apo C1, Extracellular | apoC1 [extracellular] => apoC1 [cytosol] | several | - | - | - Closed in the default model.
Transport of Apo C2, Extracellular | apoC2 [cytosol] => apoC2 [extracellular] | several | - | - | - Closed in the default model.
Transport of Apo C2, Extracellular | apoC2 [extracellular] => apoC2 [cytosol] | several | - | - | - Closed in the default model.
Transport of Apo C3, Extracellular | apoC3 [cytosol] => apoC3 [extracellular] | several | - | - | - Closed in the default model.
Transport of Apo C3, Extracellular | apoC3 [extracellular] => apoC3 [cytosol] | several | - | - | - Closed in the default model.
Transport of Apo E, Extracellular | apoE [cytosol] => apoE [extracellular] | several | - | - | -
Transport of Apo E, Extracellular | apoE [extracellular] => apoE [cytosol] | several | - | - | - Closed in the default model.
12-Dehydrocholic acid ABC bile acid transporter | ATP [cytosol] + H2O [cytosol] + 12-Dehydrocholic acid; 12-Oxodeoxycholic acid; 12oxo-3alpha,7alpha-Dihydroxy-5beta-cholan-24-oic acid [cytosol] => ADP [cytosol] + H+ [cytosol] + Pi [cytosol] + 12-Dehydrocholic acid; 12-Oxodeoxycholic acid; 12oxo-3alpha,7alpha-Dihydroxy-5beta-cholan-24-oic acid [extracellular] | several | - | ABCC2 or ABCB11 or ABCC3 or ABCC4 | 25210150, 26579438, 23506869 Closed in the default model.
12-Dehydrocholic acid transport via bicarbonate countertransport | HCO3- [cytosol] + 12-Dehydrocholic acid; 12-Oxodeoxycholic acid; 12oxo-3alpha,7alpha-Dihydroxy-5beta-cholan-24-oic acid [extracellular] => HCO3- [extracellular] + 12-Dehydrocholic acid; 12-Oxodeoxycholic acid; 12oxo-3alpha,7alpha-Dihydroxy-5beta-cholan-24-oic acid [cytosol] | several | - | SLCO1B3 or SLCO1B1 or SLC51A or SLC51B | 25210150, 26579438 Closed in the default model.
12-Dehydrocholic acid transport via sodium cotransport | 2 Na+ [extracellular] + 12-Dehydrocholic acid; 12-Oxodeoxycholic acid; 12oxo-3alpha,7alpha-Dihydroxy-5beta-cholan-24-oic acid [extracellular] => 2 Na+ [cytosol] + 12-Dehydrocholic acid; 12-Oxodeoxycholic acid; 12oxo-3alpha,7alpha-Dihydroxy-5beta-cholan-24-oic acid [cytosol] | several | - | SLC10A1 or SLC10A2 | 25210150, 26579438 Closed in the default model.
3-Dehydrochenodeoxycholic acid ABC bile acid transporter | ATP [cytosol] + H2O [cytosol] + 3-Dehydrochenodeoxychollyc acid; 7oxo-3alpha-hydroxy-5beta-cholan-24-oic acid [cytosol] => ADP [cytosol] + H+ [cytosol] + Pi [cytosol] + 3-Dehydrochenodeoxychollyc acid; 7oxo-3alpha-hydroxy-5beta-cholan-24-oic acid [extracellular] | several | - | ABCC2 or ABCB11 or ABCC3 or ABCC4 | 25210150, 26579438, 23506869 Closed in the default model.
3-Dehydrochenodeoxycholic acid transport via bicarbonate countertransport | HCO3- [cytosol] + 3-Dehydrochenodeoxychollyc acid; 7oxo-3alpha-hydroxy-5beta-cholan-24-oic acid [extracellular] => HCO3- [extracellular] + 3-Dehydrochenodeoxychollyc acid; 7oxo-3alpha-hydroxy-5beta-cholan-24-oic acid [cytosol] | several | - | SLCO1B3 or SLCO1B1 or SLC51A or SLC51B | 25210150, 26579438 Closed in the default model.
3-Dehydrochenodeoxycholic acid transport via sodium cotransport | 2 Na+ [extracellular] + 3-Dehydrochenodeoxychollyc acid; 7oxo-3alpha-hydroxy-5beta-cholan-24-oic acid [extracellular] => 2 Na+ [cytosol] + 3-Dehydrochenodeoxychollyc acid; 7oxo-3alpha-hydroxy-5beta-cholan-24-oic acid [cytosol] | several | - | SLC10A1 or SLC10A2 | 25210150, 26579438 Closed in the default model.
3-Dehydrocholic acid  ABC bile acid transporter | ATP [cytosol] + H2O [cytosol] + 3-Dehydrocholic acid; 3oxo-7alpha,12alpha-Dihydroxy-5beta-cholan-24-oic acid [cytosol] => ADP [cytosol] + H+ [cytosol] + Pi [cytosol] + 3-Dehydrocholic acid; 3oxo-7alpha,12alpha-Dihydroxy-5beta-cholan-24-oic acid [extracellular] | several | - | ABCC2 or ABCB11 or ABCC3 or ABCC4 | 25210150, 26579438, 23506869 Closed in the default model.
3-Dehydrocholic acid  transport via bicarbonate countertransport | HCO3- [cytosol] + 3-Dehydrocholic acid; 3oxo-7alpha,12alpha-Dihydroxy-5beta-cholan-24-oic acid [extracellular] => HCO3- [extracellular] + 3-Dehydrocholic acid; 3oxo-7alpha,12alpha-Dihydroxy-5beta-cholan-24-oic acid [cytosol] | several | - | SLCO1B3 or SLCO1B1 or SLC51A or SLC51B | 25210150, 26579438 Closed in the default model.
3-Dehydrocholic acid  transport via sodium cotransport | 2 Na+ [extracellular] + 3-Dehydrocholic acid; 3oxo-7alpha,12alpha-Dihydroxy-5beta-cholan-24-oic acid [extracellular] => 2 Na+ [cytosol] + 3-Dehydrocholic acid; 3oxo-7alpha,12alpha-Dihydroxy-5beta-cholan-24-oic acid [cytosol] | several | - | SLC10A1 or SLC10A2 | 25210150, 26579438 Closed in the default model.
3-dehydro-deoxycholic acid ABC bile acid transporter | ATP [cytosol] + H2O [cytosol] + 3-dehydro-Deoxycholate [cytosol] => ADP [cytosol] + H+ [cytosol] + Pi [cytosol] + 3-dehydro-Deoxycholate [extracellular] | several | - | ABCC2 or ABCB11 or ABCC3 | 25210150, 26579438 Closed in the default model.
3-dehydro-deoxycholic acid transport via bicarbonate countertransport | HCO3- [cytosol] + 3-dehydro-Deoxycholate [extracellular] => HCO3- [extracellular] + 3-dehydro-Deoxycholate [cytosol] | several | - | SLCO1B3 or SLCO1B1 or SLC51A or SLC51B | 25210150, 26579438 Closed in the default model.
3-dehydro-deoxycholic acid transport via sodium cotransport | 2 Na+ [extracellular] + 3-dehydro-Deoxycholate [extracellular] => 2 Na+ [cytosol] + 3-dehydro-Deoxycholate [cytosol] | several | - | SLC10A1 or SLC10A2 | 25210150, 26579438 Closed in the default model.
3-dehydro-lithocholic acid ABC bile acid transporter | ATP [cytosol] + H2O [cytosol] + 3-dehydro-Lithocholate [cytosol] => ADP [cytosol] + H+ [cytosol] + Pi [cytosol] + 3-dehydro-Lithocholate [extracellular] | several | - | ABCC2 or ABCB11 or ABCC3 | 25210150, 26579438 Closed in the default model.
3-dehydro-lithocholic acid transport via bicarbonate countertransport | HCO3- [cytosol] + 3-dehydro-Lithocholate [extracellular] => HCO3- [extracellular] + 3-dehydro-Lithocholate [cytosol] | several | - | SLCO1B3 or SLCO1B1 or SLC51A or SLC51B | 25210150, 26579438 Closed in the default model.
3-dehydro-lithocholic acid transport via sodium cotransport | 2 Na+ [extracellular] + 3-dehydro-Lithocholate [extracellular] => 2 Na+ [cytosol] + 3-dehydro-Lithocholate [cytosol] | several | - | SLC10A1 or SLC10A2 | 25210150, 26579438 Closed in the default model.
7-Dehydrochenodeoxycholic acid ABC bile acid transporter | ATP [cytosol] + H2O [cytosol] + 7-Dehydrochenodeoxycholic acid; 7oxo-3alpha-hydroxy-5beta-cholan-24-oic acid [cytosol] => ADP [cytosol] + H+ [cytosol] + Pi [cytosol] + 7-Dehydrochenodeoxycholic acid; 7oxo-3alpha-hydroxy-5beta-cholan-24-oic acid [extracellular] | several | - | ABCC2 or ABCB11 or ABCC3 or ABCC4 | 25210150, 26579438, 23506869 Closed in the default model.
7-Dehydrochenodeoxycholic acid transport via bicarbonate countertransport | HCO3- [cytosol] + 7-Dehydrochenodeoxycholic acid; 7oxo-3alpha-hydroxy-5beta-cholan-24-oic acid [extracellular] => HCO3- [extracellular] + 7-Dehydrochenodeoxycholic acid; 7oxo-3alpha-hydroxy-5beta-cholan-24-oic acid [cytosol] | several | - | SLCO1B3 or SLCO1B1 or SLC51A or SLC51B | 25210150, 26579438 Closed in the default model.
7-Dehydrochenodeoxycholic acid transport via sodium cotransport | 2 Na+ [extracellular] + 7-Dehydrochenodeoxycholic acid; 7oxo-3alpha-hydroxy-5beta-cholan-24-oic acid [extracellular] => 2 Na+ [cytosol] + 7-Dehydrochenodeoxycholic acid; 7oxo-3alpha-hydroxy-5beta-cholan-24-oic acid [cytosol] | several | - | SLC10A1 or SLC10A2 | 25210150, 26579438 Closed in the default model.
7-Dehydrocholic acid ABC bile acid transporter | ATP [cytosol] + H2O [cytosol] + 7-Dehydrocholic acid; 7-Oxodeoxycholic acid; 7oxo-3alpha,12alpha-Dihydroxy-5beta-cholan-24-oic acid [cytosol] => ADP [cytosol] + H+ [cytosol] + Pi [cytosol] + 7-Dehydrocholic acid; 7-Oxodeoxycholic acid; 7oxo-3alpha,12alpha-Dihydroxy-5beta-cholan-24-oic acid [extracellular] | several | - | ABCC2 or ABCB11 or ABCC3 or ABCC4 | 25210150, 26579438, 23506869 Closed in the default model.
7-Dehydrocholic acid transport via bicarbonate countertransport | HCO3- [cytosol] + 7-Dehydrocholic acid; 7-Oxodeoxycholic acid; 7oxo-3alpha,12alpha-Dihydroxy-5beta-cholan-24-oic acid [extracellular] => HCO3- [extracellular] + 7-Dehydrocholic acid; 7-Oxodeoxycholic acid; 7oxo-3alpha,12alpha-Dihydroxy-5beta-cholan-24-oic acid [cytosol] | several | - | SLCO1B3 or SLCO1B1 or SLC51A or SLC51B | 25210150, 26579438 Closed in the default model.
7-Dehydrocholic acid transport via sodium cotransport | 2 Na+ [extracellular] + 7-Dehydrocholic acid; 7-Oxodeoxycholic acid; 7oxo-3alpha,12alpha-Dihydroxy-5beta-cholan-24-oic acid [extracellular] => 2 Na+ [cytosol] + 7-Dehydrocholic acid; 7-Oxodeoxycholic acid; 7oxo-3alpha,12alpha-Dihydroxy-5beta-cholan-24-oic acid [cytosol] | several | - | SLC10A1 or SLC10A2 | 25210150, 26579438 Closed in the default model.
Cholic acid 3-sulfate ABC bile acid transporter | ATP [cytosol] + H2O [cytosol] + Cholic acid 3-sulfate [cytosol] => ADP [cytosol] + H+ [cytosol] + Pi [cytosol] + Cholic acid 3-sulfate [extracellular] | several | - | ABCC2 or ABCC3 or ABCG2 or ABCC4 | 19131563, 25210150 Closed in the default model.
Cholic acid 3-sulfate transport via bicarbonate countertransport | HCO3- [cytosol] + Cholic acid 3-sulfate [extracellular] => HCO3- [extracellular] + Cholic acid 3-sulfate [cytosol] | several | - | SLCO1B3 or SLCO1B1 | 19131563 Closed in the default model.
Coprostanol ABC bile acid transporter | ATP [cytosol] + H2O [cytosol] + Coprostanol [cytosol] => ADP [cytosol] + H+ [cytosol] + Pi [cytosol] + Coprostanol [extracellular] | several | - | ABCC2 or ABCB11 or ABCC3 or ABCC4 | 25210150, 26579438, 23506869 Closed in the default model.
Coprostanol transport via bicarbonate countertransport | HCO3- [cytosol] + Coprostanol [extracellular] => HCO3- [extracellular] + Coprostanol [cytosol] | several | - | SLCO1B3 or SLCO1B1 or SLC51A or SLC51B | 25210150, 26579438 Closed in the default model.
Coprostanol transport via sodium cotransport | 2 Na+ [extracellular] + Coprostanol [extracellular] => 2 Na+ [cytosol] + Coprostanol [cytosol] | several | - | SLC10A1 or SLC10A2 | 25210150, 26579438 Closed in the default model.
Deoxycholic acid 3-sulfate ABC bile acid transporter | ATP [cytosol] + H2O [cytosol] + Deoxycholic acid 3-sulfate [cytosol] => ADP [cytosol] + H+ [cytosol] + Pi [cytosol] + Deoxycholic acid 3-sulfate [extracellular] | several | - | ABCC2 or ABCC3 or ABCG2 or ABCC4 | 19131563, 25210150 Closed in the default model.
Deoxycholic acid 3-sulfate transport via bicarbonate countertransport | HCO3- [cytosol] + Deoxycholic acid 3-sulfate [extracellular] => HCO3- [extracellular] + Deoxycholic acid 3-sulfate [cytosol] | several | - | SLCO1B3 or SLCO1B1 | 19131563 Closed in the default model.
Glycocholic acid 3-sulfate ABC bile acid transporter | ATP [cytosol] + H2O [cytosol] + Glycocholic acid 3-sulfate [cytosol] => ADP [cytosol] + H+ [cytosol] + Pi [cytosol] + Glycocholic acid 3-sulfate [extracellular] | several | - | ABCC2 or ABCC3 or ABCG2 or ABCC4 | 19131563, 25210150 Closed in the default model.
Glycocholic acid 3-sulfate transport via bicarbonate countertransport | HCO3- [cytosol] + Glycocholic acid 3-sulfate [extracellular] => HCO3- [extracellular] + Glycocholic acid 3-sulfate [cytosol] | several | - | SLCO1B3 or SLCO1B1 | 19131563 Closed in the default model.
Glycochenodeoxycholic acid 3-sulfate ABC bile acid transporter | ATP [cytosol] + H2O [cytosol] + Glycochenodeoxycholic acid 3-sulfate [cytosol] => ADP [cytosol] + H+ [cytosol] + Pi [cytosol] + Glycochenodeoxycholic acid 3-sulfate [extracellular] | several | - | ABCC2 or ABCC3 or ABCG2 or ABCC4 | 19131563, 25210150 Closed in the default model.
Glycochenodeoxycholic acid 3-sulfate via bicarbonate countertransport | HCO3- [cytosol] + Glycochenodeoxycholic acid 3-sulfate [extracellular] => HCO3- [extracellular] + Glycochenodeoxycholic acid 3-sulfate [cytosol] | several | - | SLCO1B3 or SLCO1B1 | 19131563 Closed in the default model.
Glycodeoxycholic acid 3-sulfate ABC bile acid transporter | ATP [cytosol] + H2O [cytosol] + Glycodeoxycholic acid 3-sulfate [cytosol] => ADP [cytosol] + H+ [cytosol] + Pi [cytosol] + Glycodeoxycholic acid 3-sulfate [extracellular] | several | - | ABCC2 or ABCC3 or ABCG2 or ABCC4 | 19131563, 25210150 Closed in the default model.
Glycodeoxycholic acid 3-sulfate via bicarbonate countertransport | HCO3- [cytosol] + Glycodeoxycholic acid 3-sulfate [extracellular] => HCO3- [extracellular] + Glycodeoxycholic acid 3-sulfate [cytosol] | several | - | SLCO1B3 or SLCO1B1 | 19131563 Closed in the default model.
Glycoursodeoxycholic acid 3-sulfate ABC bile acid transporter | ATP [cytosol] + H2O [cytosol] + Glycoursodeoxycholic acid 3-sulfate [cytosol] => ADP [cytosol] + H+ [cytosol] + Pi [cytosol] + Glycoursodeoxycholic acid 3-sulfate [extracellular] | several | - | ABCC2 or ABCC3 or ABCG2 or ABCC4 | 19131563, 25210150 Closed in the default model.
Glycoursodeoxycholic acid 3-sulfate via bicarbonate countertransport | HCO3- [cytosol] + Glycoursodeoxycholic acid 3-sulfate [extracellular] => HCO3- [extracellular] + Glycoursodeoxycholic acid 3-sulfate [cytosol] | several | - | SLCO1B3 or SLCO1B1 | 19131563 Closed in the default model.
hyocholic acid ABC bile acid transporter | ATP [cytosol] + H2O [cytosol] + Hyocholic acid; gamma-Muricholate [cytosol] => ADP [cytosol] + H+ [cytosol] + Pi [cytosol] + Hyocholic acid; gamma-Muricholate [extracellular] | several | - | ABCC2 or ABCB11 or ABCC3 | 25210150, 26579438 Closed in the default model.
hyocholic acid transport via bicarbonate countertransport | HCO3- [cytosol] + Hyocholic acid; gamma-Muricholate [extracellular] => HCO3- [extracellular] + Hyocholic acid; gamma-Muricholate [cytosol] | several | - | SLCO1B3 or SLCO1B1 or SLC51A or SLC51B | 25210150, 26579438 Closed in the default model.
Bile salt transport (hyocholic acid) | Hyocholic acid; gamma-Muricholate [cytosol] => Hyocholic acid; gamma-Muricholate [endoplasmic reticulum] | several | - | - | 15975683 Closed in the default model.
hyocholic acid transport via sodium cotransport | 2 Na+ [extracellular] + Hyocholic acid; gamma-Muricholate [extracellular] => 2 Na+ [cytosol] + Hyocholic acid; gamma-Muricholate [cytosol] | several | - | SLC10A1 or SLC10A2 | 25210150, 26579438 Closed in the default model.
Isochenodeoxycholic acid ABC bile acid transporter | ATP [cytosol] + H2O [cytosol] + Isochenodeoxycholic acid; 3beta,7alpha-Dihydroxy-5beta-cholanic acid [cytosol] => ADP [cytosol] + H+ [cytosol] + Pi [cytosol] + Isochenodeoxycholic acid; 3beta,7alpha-Dihydroxy-5beta-cholanic acid [extracellular] | several | - | ABCC2 or ABCB11 or ABCC3 or ABCC4 | 25210150, 26579438, 23506869 Closed in the default model.
Isochenodeoxycholic acid transport via bicarbonate countertransport | HCO3- [cytosol] + Isochenodeoxycholic acid; 3beta,7alpha-Dihydroxy-5beta-cholanic acid [extracellular] => HCO3- [extracellular] + Isochenodeoxycholic acid; 3beta,7alpha-Dihydroxy-5beta-cholanic acid [cytosol] | several | - | SLCO1B3 or SLCO1B1 or SLC51A or SLC51B | 25210150, 26579438 Closed in the default model.
Isochenodeoxycholic acid transport via sodium cotransport | 2 Na+ [extracellular] + Isochenodeoxycholic acid; 3beta,7alpha-Dihydroxy-5beta-cholanic acid [extracellular] => 2 Na+ [cytosol] + Isochenodeoxycholic acid; 3beta,7alpha-Dihydroxy-5beta-cholanic acid [cytosol] | several | - | SLC10A1 or SLC10A2 | 25210150, 26579438 Closed in the default model.
Isocholic acid ABC bile acid transporter | ATP [cytosol] + H2O [cytosol] + Isochenodeoxycholic acid; 3beta,7alpha,12alpha-Trihydroxy-5beta-cholanic acid [cytosol] => ADP [cytosol] + H+ [cytosol] + Pi [cytosol] + Isochenodeoxycholic acid; 3beta,7alpha,12alpha-Trihydroxy-5beta-cholanic acid [extracellular] | several | - | ABCC2 or ABCB11 or ABCC3 or ABCC4 | 25210150, 26579438, 23506869 Closed in the default model.
Isocholic acid transport via bicarbonate countertransport | HCO3- [cytosol] + Isochenodeoxycholic acid; 3beta,7alpha,12alpha-Trihydroxy-5beta-cholanic acid [extracellular] => HCO3- [extracellular] + Isochenodeoxycholic acid; 3beta,7alpha,12alpha-Trihydroxy-5beta-cholanic acid [cytosol] | several | - | SLCO1B3 or SLCO1B1 or SLC51A or SLC51B | 25210150, 26579438 Closed in the default model.
Isocholic acid transport via sodium cotransport | 2 Na+ [extracellular] + Isochenodeoxycholic acid; 3beta,7alpha,12alpha-Trihydroxy-5beta-cholanic acid [extracellular] => 2 Na+ [cytosol] + Isochenodeoxycholic acid; 3beta,7alpha,12alpha-Trihydroxy-5beta-cholanic acid [cytosol] | several | - | SLC10A1 or SLC10A2 | 25210150, 26579438 Closed in the default model.
Lithocholic acid 3-sulfate ABC bile acid transporter | ATP [cytosol] + H2O [cytosol] + Lithocholic acid 3-sulfate [cytosol] => ADP [cytosol] + H+ [cytosol] + Pi [cytosol] + Lithocholic acid 3-sulfate [extracellular] | several | - | ABCC2 or ABCC3 or ABCG2 or ABCC4 | 19131563, 25210150 Closed in the default model.
Lithocholic acid 3-sulfate transport via bicarbonate countertransport | HCO3- [cytosol] + Lithocholic acid 3-sulfate [extracellular] => HCO3- [extracellular] + Lithocholic acid 3-sulfate [cytosol] | several | - | SLCO1B3 or SLCO1B1 | 19131563 Closed in the default model.
Taurocholic acid 3-sulfate ABC bile acid transporter | ATP [cytosol] + H2O [cytosol] + Taurocholic acid 3-sulfate [cytosol] => ADP [cytosol] + H+ [cytosol] + Pi [cytosol] + Taurocholic acid 3-sulfate [extracellular] | several | - | ABCC2 or ABCC3 or ABCG2 or ABCC4 | 19131563, 25210150 Closed in the default model.
Taurocholic acid 3-sulfate transport via bicarbonate countertransport | HCO3- [cytosol] + Taurocholic acid 3-sulfate [extracellular] => HCO3- [extracellular] + Taurocholic acid 3-sulfate [cytosol] | several | - | SLCO1B3 or SLCO1B1 | 19131563 Closed in the default model.
Taurochenodeoxycholic acid 3-sulfate ABC bile acid transporter | ATP [cytosol] + H2O [cytosol] + Taurochenodeoxycholic acid 3-sulfate [cytosol] => ADP [cytosol] + H+ [cytosol] + Pi [cytosol] + Taurochenodeoxycholic acid 3-sulfate [extracellular] | several | - | ABCC2 or ABCC3 or ABCG2 or ABCC4 | 19131563, 25210150 Closed in the default model.
Taurochenodeoxycholic acid 3-sulfate transport via bicarbonate countertransport | HCO3- [cytosol] + Taurochenodeoxycholic acid 3-sulfate [extracellular] => HCO3- [extracellular] + Taurochenodeoxycholic acid 3-sulfate [cytosol] | several | - | SLCO1B3 or SLCO1B1 | 19131563 Closed in the default model.
Taurodeoxycholic acid 3-sulfate ABC bile acid transporter | ATP [cytosol] + H2O [cytosol] + Taurodeoxycholic acid 3-sulfate [cytosol] => ADP [cytosol] + H+ [cytosol] + Pi [cytosol] + Taurodeoxycholic acid 3-sulfate [extracellular] | several | - | ABCC2 or ABCC3 or ABCG2 or ABCC4 | 19131563, 25210150 Closed in the default model.
Taurodeoxycholic acid 3-sulfate transport via bicarbonate countertransport | HCO3- [cytosol] + Taurodeoxycholic acid 3-sulfate [extracellular] => HCO3- [extracellular] + Taurodeoxycholic acid 3-sulfate [cytosol] | several | - | SLCO1B3 or SLCO1B1 | 19131563 Closed in the default model.
taurohyocholic acid ABC bile acid transporter | ATP [cytosol] + H2O [cytosol] + Taurohyocholic acid; N-(3alpha,6alpha,7alpha-Trihydroxy-5beta-cholan-24-oyl)taurine [cytosol] => ADP [cytosol] + H+ [cytosol] + Pi [cytosol] + Taurohyocholic acid; N-(3alpha,6alpha,7alpha-Trihydroxy-5beta-cholan-24-oyl)taurine [extracellular] | several | - | ABCC2 or ABCB11 or ABCC3 | 25210150, 26579438 Closed in the default model.
taurohyocholic acid transport via bicarbonate countertransport | HCO3- [cytosol] + Taurohyocholic acid; N-(3alpha,6alpha,7alpha-Trihydroxy-5beta-cholan-24-oyl)taurine [extracellular] => HCO3- [extracellular] + Taurohyocholic acid; N-(3alpha,6alpha,7alpha-Trihydroxy-5beta-cholan-24-oyl)taurine [cytosol] | several | - | SLCO1B3 or SLCO1B1 or SLC51A or SLC51B | 25210150, 26579438 Closed in the default model.
taurohyocholic acid transport via sodium cotransport | 2 Na+ [extracellular] + Taurohyocholic acid; N-(3alpha,6alpha,7alpha-Trihydroxy-5beta-cholan-24-oyl)taurine [extracellular] => 2 Na+ [cytosol] + Taurohyocholic acid; N-(3alpha,6alpha,7alpha-Trihydroxy-5beta-cholan-24-oyl)taurine [cytosol] | several | - | SLC10A1 or SLC10A2 | 25210150, 26579438 Closed in the default model.
Tauroursodeoxycholic acid 3-sulfate ABC bile acid transporter | ATP [cytosol] + H2O [cytosol] + Tauroursodeoxycholic acid 3-sulfate [cytosol] => ADP [cytosol] + H+ [cytosol] + Pi [cytosol] + Tauroursodeoxycholic acid 3-sulfate [extracellular] | several | - | ABCC2 or ABCC3 or ABCG2 or ABCC4 | 19131563, 25210150 Closed in the default model.
Tauroursodeoxycholic acid 3-sulfate transport via bicarbonate countertransport | HCO3- [cytosol] + Tauroursodeoxycholic acid 3-sulfate [extracellular] => HCO3- [extracellular] + Tauroursodeoxycholic acid 3-sulfate [cytosol] | several | - | SLCO1B3 or SLCO1B1 | 19131563 Closed in the default model.
Ursocholic acid ABC bile acid transporter | ATP [cytosol] + H2O [cytosol] + Ursocholic acid; 3alpha,7beta,12alpha-Trihydroxy-5beta-cholan-24-oic acid; 3alpha,7beta,12alpha-Trihydroxy-5beta-cholanic acid; 7beta-Hydroxyisocholic acid; 7-Epicholic acid [cytosol] => ADP [cytosol] + H+ [cytosol] + Pi [cytosol] + Ursocholic acid; 3alpha,7beta,12alpha-Trihydroxy-5beta-cholan-24-oic acid; 3alpha,7beta,12alpha-Trihydroxy-5beta-cholanic acid; 7beta-Hydroxyisocholic acid; 7-Epicholic acid [extracellular] | several | - | ABCC2 or ABCB11 or ABCC3 or ABCC4 | 25210150, 26579438, 23506869 Closed in the default model.
Ursocholic acid transport via bicarbonate countertransport | HCO3- [cytosol] + Ursocholic acid; 3alpha,7beta,12alpha-Trihydroxy-5beta-cholan-24-oic acid; 3alpha,7beta,12alpha-Trihydroxy-5beta-cholanic acid; 7beta-Hydroxyisocholic acid; 7-Epicholic acid [extracellular] => HCO3- [extracellular] + Ursocholic acid; 3alpha,7beta,12alpha-Trihydroxy-5beta-cholan-24-oic acid; 3alpha,7beta,12alpha-Trihydroxy-5beta-cholanic acid; 7beta-Hydroxyisocholic acid; 7-Epicholic acid [cytosol] | several | - | SLCO1B3 or SLCO1B1 or SLC51A or SLC51B | 25210150, 26579438 Closed in the default model.
Ursocholic acid transport via sodium cotransport | 2 Na+ [extracellular] + Ursocholic acid; 3alpha,7beta,12alpha-Trihydroxy-5beta-cholan-24-oic acid; 3alpha,7beta,12alpha-Trihydroxy-5beta-cholanic acid; 7beta-Hydroxyisocholic acid; 7-Epicholic acid [extracellular] => 2 Na+ [cytosol] + Ursocholic acid; 3alpha,7beta,12alpha-Trihydroxy-5beta-cholan-24-oic acid; 3alpha,7beta,12alpha-Trihydroxy-5beta-cholanic acid; 7beta-Hydroxyisocholic acid; 7-Epicholic acid [cytosol] | several | - | SLC10A1 or SLC10A2 | 25210150, 26579438 Closed in the default model.
MAR10082 | ATP [cytosol] + H2O [cytosol] + omega-muricholic acid [cytosol] => ADP [cytosol] + H+ [cytosol] + Pi [cytosol] + omega-muricholic acid [extracellular] | several | - | ABCB11 or ABCC3 | 17404808, 19498215
MAR10118 | 2 Na+ [extracellular] + omega-muricholic acid [extracellular] => 2 Na+ [cytosol] + omega-muricholic acid [cytosol] | several | - | SLC10A1 | 17404808, 19498215
MAR10103 | ATP [cytosol] + H2O [cytosol] + hyocholic acid [cytosol] => ADP [cytosol] + H+ [cytosol] + Pi [cytosol] + hyocholic acid [extracellular] | several | - | ABCB11 or ABCC3 | 17404808, 19498215
MAR10119 | 2 Na+ [extracellular] + hyocholic acid [extracellular] => 2 Na+ [cytosol] + hyocholic acid [cytosol] | several | - | SLC10A1 | 17404808, 19498215
MAR10110 | ATP [cytosol] + H2O [cytosol] + dehydrocholic acid [cytosol] => ADP [cytosol] + H+ [cytosol] + Pi [cytosol] + dehydrocholic acid [extracellular] | several | - | ABCB11 or ABCC3 | 17404808, 19498215
MAR10120 | 2 Na+ [extracellular] + dehydrocholic acid [extracellular] => 2 Na+ [cytosol] + dehydrocholic acid [cytosol] | several | - | SLC10A1 | 17404808, 19498215
MAR10125 | ATP [cytosol] + H2O [cytosol] + tauro-hyodeoxycholic acid [cytosol] => ADP [cytosol] + H+ [cytosol] + Pi [cytosol] + tauro-hyodeoxycholic acid [extracellular] | several | - | ABCB11 or ABCC3 | 17404808, 19498215
MAR10127 | 2 Na+ [extracellular] + tauro-hyodeoxycholic acid [extracellular] => 2 Na+ [cytosol] + tauro-hyodeoxycholic acid [cytosol] | several | - | SLC10A1 | 17404808, 19498215
Boundary reactions, extracellular, both ways: lathosterol.